KBase model GCF_001705565.1: Amino sugar and nucleotide sugar metabolism
Organism: Xanthomonas fragariae
10 reactions and 10 genes.
The model file names no subsystems; reactions are grouped by the subsystem or pathway that their identifiers have in BiGG, VMH, KEGG or MetaCyc, so a group may be only a fragment of its pathway.

- NADP + UDP-MurNAc <=> NADPH + H+ + UDP-N-acetylglucosamine enolpyruvate in the cytosol. UDP-N-acetylmuramate:NADP+ oxidoreductase (EC 1.1.1.158, 1.3.1.98), encoded by BER92_RS10695. KEGG R03192.
- UDP-N-acetylglucosamine + Phosphoenolpyruvate <=> Phosphate + UDP-N-acetylglucosamine enolpyruvate in the cytosol. Phosphoenolpyruvate:UDP-N-acetyl-D-glucosamine 1-carboxyvinyl-transferase (EC 2.5.1.7), encoded by BER92_RS13635. KEGG R00660.
- H2O + Chitobiose => 2 N-Acetyl-D-glucosamine in the cytosol. chitobiose N-acetylglucosaminohydrolase (EC 3.2.1.52), encoded by BER92_RS13765. KEGG R00022.
- ATP + N-Acetyl-D-glucosamine <=> ADP + H+ + N-Acetyl-D-glucosamine 6-phosphate in the cytosol. ATP:N-acetyl-D-glucosamine 6-phosphotransferase (EC 2.7.1.59), encoded by BER92_RS13745. KEGG R01201.
- H2O + N-Acetyl-D-glucosamine 6-phosphate <=> Acetate + D-Glucosamine phosphate in the cytosol. N-Acetyl-D-glucosamine-6-phosphate amidohydrolase (EC 3.5.1.25), encoded by BER92_RS02970. KEGG R02059.
- H2O + D-Glucosamine phosphate => NH3 + D-fructose-6-phosphate in the cytosol. D-glucosamine-6-phosphate aminohydrolase (ketol isomerizing) (EC 3.5.99.6), encoded by BER92_RS02965. KEGG R00765.
- D-Glucosamine1-phosphate <=> D-Glucosamine phosphate in the cytosol. D-Glucosamine 1-phosphate 1,6-phosphomutase (EC 5.4.2.10), encoded by BER92_RS07190. KEGG R02060.
- Acetyl-CoA + D-Glucosamine1-phosphate => CoA + H+ + N-Acetyl-D-glucosamine1-phosphate in the cytosol. Acetyl-CoA:D-glucosamine-1-phosphate N-acetyltransferase (EC 2.3.1.157), encoded by BER92_RS15875. KEGG R05332.
- UTP + N-Acetyl-D-glucosamine1-phosphate <=> PPi + UDP-N-acetylglucosamine in the cytosol. UTP:N-acetyl-alpha-D-glucosamine-1-phosphate uridylyltransferase (EC 2.7.7.23), encoded by BER92_RS15875. KEGG R00416.
- UDP-N-acetylglucosamine <=> UDP-N-acetyl-D-galactosamine in the cytosol. UDP-N-acetyl-D-glucosamine 4-epimerase (EC 5.1.3.2, 5.1.3.7), encoded by BER92_RS15650 and BER92_RS17180. KEGG R00418.